One subsystem of AGORA2 Escherichia coli UMNF18, a genome-scale metabolic model of Escherichia coli UMNF18, version 2.01: 30 reactions and 24 genes.

- D-Arabinose 5-phosphate + H2O + Phosphoenolpyruvate ⇌ 3-Deoxy-D-manno-octulosonate 8-phosphate + phosphate in the cytosol. 3-deoxy-D-manno-octulosonic-acid 8-phosphate synthease, reversible (EC 2.5.1.55), encoded by UMNF18_RS18905. MetaNetX MNXR3176.
- H2O + 3-Deoxy-D-manno-octulosonate 8-phosphate → 3-Deoxy-D-manno-2-octulosonate + phosphate in the cytosol. 3-deoxy-manno-octulosonate-8-phosphatase (EC 3.1.3.45), encoded by UMNF18_RS07865. MetaNetX MNXR3175.
- CTP + 3-Deoxy-D-manno-2-octulosonate → CMP-3-deoxy-D-manno-octulosonate + Diphosphate in the cytosol. 3-deoxy-manno-octulosonate cytidylyltransferase (EC 2.7.7.38), encoded by UMNF18_RS21325. MetaNetX MNXR69298.
- CMP-3-deoxy-D-manno-octulosonate + KDO-lipid IV(A) ⇌ CMP + H+ + KDO(2)-lipid IV(A) in the cytosol. 3-deoxy-D-manno-octulosonic acid transferase (EC 2.4.99.13), no gene assigned. MetaNetX MNXR3620.
- Dodecanoyl-ACP (n-C12:0ACP) + KDO(2)-lipid IV(A) → acyl carrier protein + KDO(2)-lipid IV(A) with laurate in the cytosol. Endotoxin Synthesis (lauroyl transferase) (EC 2.3.1.-), encoded by UMNF18_RS12430 or UMNF18_RS20340 or UMNF18_RS15610. MetaNetX MNXR37169.
- KDO(2)-lipid IV(A) with laurate + Myristoyl-ACP (n-C14:0ACP) → acyl carrier protein + KDO(2)-lipid (A) in the cytosol. Endotoxin Synthesis (myristoyl transferase) (EC 2.3.1.-), no gene assigned. MetaNetX MNXR26675.
- ADP-L-glycero-D-manno-heptose + KDO(2)-lipid (A) → ADP + H+ + heptosyl-kdo2-lipidA in the cytosol. heptosyltransferase I (LPS core synthesis) (EC 2.4.1.-), encoded by UMNF18_RS05820. MetaNetX MNXR2941.
- ADP-L-glycero-D-manno-heptose + heptosyl-kdo2-lipidA → ADP + H+ + heptosyl-heptosyl-kdo2-lipidA in the cytosol. heptosyltransferase II (LPS core synthesis) (EC 2.4.1.-), encoded by UMNF18_RS05825. MetaNetX MNXR2942.
- ATP + heptosyl-heptosyl-kdo2-lipidA → ADP + H+ + phospho-heptosyl-heptosyl-kdo2-lipidA in the cytosol. LPS heptose kinase I (LPS core synthesis) (EC 2.7.1.166), encoded by UMNF18_RS05780. MetaNetX MNXR69227.
- ADP-L-glycero-D-manno-heptose + phospho-heptosyl-heptosyl-kdo2-lipidA → ADP + H+ + heptosyl-phospho-heptosyl-heptosyl-kdo2-lipidA in the cytosol. heptosyltransferase III (LPS core synthesis) (EC 2.4.1.-), encoded by UMNF18_RS05770. MetaNetX MNXR83108.
- ATP + heptosyl-phospho-heptosyl-heptosyl-kdo2-lipidA → ADP + H+ + phospho-heptosyl-phospho-heptosyl-heptosyl-kdo2-lipidA in the cytosol. LPS heptose kinase II (LPS core synthesis) (EC 2.7.1.167), encoded by UMNF18_RS05805. MetaNetX MNXR69228.
- CMP-3-deoxy-D-manno-octulosonate + phospho-heptosyl-phospho-heptosyl-heptosyl-kdo2-lipidA → CMP + H+ + kdo-phospho-heptosyl-phospho-heptosyl-heptosyl-kdo2-lipidA in the cytosol. 3-deoxy-D-manno-octulosonic acid transferase III (LPS core biosynthesis) (EC 2.4.99.12), encoded by UMNF18_RS05810. MetaNetX MNXR69478.
- dTDP-L-rhamnose + kdo-phospho-heptosyl-phospho-heptosyl-heptosyl-kdo2-lipidA → dTDP + H+ + inner core oligosaccharide lipid A (E coli) in the cytosol. rhamnosyltransferase I (LPS core biosynthesis) (EC 2.4.1.-), no gene assigned. MetaNetX MNXR94267.
- inner core oligosaccharide lipid A (E coli) + UDPglucose → glucosyl-inner core oligosaccharide lipid A + H+ + UDP in the cytosol. glucosyltransferase I (LPS core synthesis) (EC 2.4.1.-), encoded by UMNF18_RS05775. MetaNetX MNXR94192.
- glucosyl-inner core oligosaccharide lipid A + UDPglucose → galactosyl-glucosyl-inner core oligosaccharide lipid A + H+ + UDP in the cytosol. galactosyltransferase I (LPS core synthesis) (EC 2.4.1.-), encoded by UMNF18_RS05790. MetaNetX MNXR69104.
- galactosyl-glucosyl-inner core oligosaccharide lipid A + UDPglucose → glucosyl-galactosyl-glucosyl-inner core oligosaccharide lipid A + H+ + UDP in the cytosol. glucosyltransferase II (LPS core synthesis) (EC 2.4.1.-), encoded by UMNF18_RS05785. MetaNetX MNXR69158.
- glucosyl-galactosyl-glucosyl-inner core oligosaccharide lipid A + UDPglucose → glucosyl-glucosyl-galactosyl-glucosyl-inner core oligosaccharide lipid A + H+ + UDP in the cytosol. glucosyltransferase III (LPS core synthesis) (EC 2.4.1.-), no gene assigned. MetaNetX MNXR69159.
- ADP-L-glycero-D-manno-heptose + glucosyl-glucosyl-galactosyl-glucosyl-inner core oligosaccharide lipid A → ADP + core oligosaccharide lipid A + H+ in the cytosol. heptosyltransferase IV (LPS core synthesis) (EC 2.4.1.56), encoded by UMNF18_RS0128430. MetaNetX MNXR83109.
- CMP-3-deoxy-D-manno-octulosonate + 2,3,23-Tetrakis(beta-hydroxymyristoyl)-D-glucosaminyl-1,6-beta-D-glucosamine 1,4-bisphosphate → CMP + H+ + KDO-lipid IV(A) in the cytosol. 3-deoxy-D-manno-octulosonic acid transferase (EC 2.4.99.12), no gene assigned. MetaNetX MNXR3619.
- Sedoheptulose 7-phosphate ⇌ D-Glycero-D-manno-heptose 7-phosphate in the cytosol. sedoheptulose 7-phosphate isomerase (reversible) (EC 5.3.1.-), no gene assigned. MetaNetX MNXR19002.
- ATP + D-Glycero-D-manno-heptose 7-phosphate → ADP + D-Glycero-D-manno-heptose 1,7-bisphosphate + H+ in the cytosol. D-glycero-D-manno-heptose 7-phosphate kinase (EC 2.7.1.167, 2.7.7.70), no gene assigned. MetaNetX MNXR58824.
- D-Glycero-D-manno-heptose 1,7-bisphosphate + H2O → D-Glycero-D-manno-heptose 1-phosphate + phosphate in the cytosol. D-glycero-D-manno-heptose 1,7-bisphosphate phosphatase (EC 3.1.3.82, 3.1.3.83), encoded by UMNF18_RS25010. MetaNetX MNXR2786.
- ATP + D-Glycero-D-manno-heptose 1-phosphate + H+ → ADP-D-glycero-D-manno-heptose + Diphosphate in the cytosol. D-glycero-D-manno-hepose 1-phosphate adenyltransferase (EC 2.7.1.167, 2.7.7.70), no gene assigned. MetaNetX MNXR74523.
- ADP-D-glycero-D-manno-heptose → ADP-L-glycero-D-manno-heptose in the cytosol. ADP-D-glycero-D-manno-heptose epimerase (EC 5.1.3.20), encoded by UMNF18_RS05830. MetaNetX MNXR74422.
- dTDP-4-dehydro-6-deoxy-L-mannose(2-) + H+ + NADPH ⇌ dTDP-L-rhamnose + NADP+ in the cytosol. dTDP-4-dehydrorhamnose reductase, reversible (EC 1.1.1.133), encoded by UMNF18_RS14435. MetaNetX MNXR69950.
- H2O + UDP-3-O-(3-hydroxytetradecanoyl)-N-acetylglucosamine → Acetate + UDP-3-O-(3-hydroxytetradecanoyl)-D-glucosamine in the cytosol. UDP-3-O-acetylglucosamine deacetylase (EC 3.5.1.108), encoded by UMNF18_RS25510. MetaNetX MNXR56025.
- (R)-3-Hydroxytetradecanoyl-[acyl-carrier protein] + UDP-3-O-(3-hydroxytetradecanoyl)-D-glucosamine → acyl carrier protein + H+ + UDP-2,3-bis(3-hydroxytetradecanoyl)glucosamine in the cytosol. UDP-3-O-(3-hydroxymyristoyl)glucosamine acyltransferase (EC 2.3.1.191), encoded by UMNF18_RS25120. MetaNetX MNXR38093.
- 2,3-Bis(3-hydroxytetradecanoyl)-beta-D-glucosaminyl 1-phosphate + UDP-2,3-bis(3-hydroxytetradecanoyl)glucosamine → H+ + Lipid A Disaccharide + UDP in the cytosol. Lipid A disaccaride synthase (EC 2.4.1.182), encoded by UMNF18_RS25105. MetaNetX MNXR55674.
- ATP + Lipid A Disaccharide → ADP + H+ + 2,3,23-Tetrakis(beta-hydroxymyristoyl)-D-glucosaminyl-1,6-beta-D-glucosamine 1,4-bisphosphate in the cytosol. Tetraacyldisaccharide 4kinase (EC 2.7.1.130), encoded by UMNF18_RS21340. MetaNetX MNXR5010.
- H2O + UDP-2,3-bis(3-hydroxytetradecanoyl)glucosamine → 2 H+ + 2,3-Bis(3-hydroxytetradecanoyl)-beta-D-glucosaminyl 1-phosphate + UMP in the cytosol. UDP-sugar hydrolase (EC 3.6.1.45), encoded by UMNF18_RS23635. MetaNetX MNXR5314.

Genes: UMNF18_RS05830, UMNF18_RS12430, UMNF18_RS20340, UMNF18_RS15610, UMNF18_RS05790, UMNF18_RS05775, UMNF18_RS05785, UMNF18_RS25010, UMNF18_RS05780, UMNF18_RS05805, UMNF18_RS05820, UMNF18_RS05825, UMNF18_RS05770, UMNF18_RS0128430, UMNF18_RS21325, UMNF18_RS07865, UMNF18_RS18905, UMNF18_RS25105, UMNF18_RS05810, UMNF18_RS14435, UMNF18_RS21340, UMNF18_RS25120, UMNF18_RS25510, UMNF18_RS23635

Subsystem: Lipopolysaccharide biosynthesis